Pathway: 2-Oxocarboxylic acid metabolism - Xenorhabdus sp. TH1
KEGG pathway xet01210
Organism: Xenorhabdus sp. TH1 (Prokaryotes > Bacteria > Enterobacteria > Xenorhabdus)
Projected from a reference pathway through KEGG orthologs, so not all of it need apply to this organism.
Only part of this genome's gene assignments is listed here.
Class: Pathway map

2-Oxocarboxylic acids, also called 2-oxo acids and alpha-keto acids, are the most elementary set of metabolites that includes pyruvate (2-oxopropanoate), 2-oxobutanoate, oxaloacetate (2-oxosuccinate) and 2-oxoglutarate. This diagram illustrates the architecture of chain extension and modification reaction modules for 2-oxocarboxylic acids. The chain extension module RM001 is a tricarboxylic pathway where acetyl-CoA derived carbon is used to extend the chain length by one. The chain modification modules RM002 (including RM032) and RM033, together with a reductive amination step (RC00006 or RC00036), generate basic and branched-chain amino acids, respectively. The modification module RM030 is used in the biosynthesis of glucosinolates, a class of plant secondary metabolites, for conversion to oxime followed by addition of thio-glucose moiety. Furthermore, the chain extension from 2-oxoadipate to 2-oxosuberate is followed by coenzyme B biosynthesis in methonogenic archaea.

Valine/isoleucine biosynthesis, pyruvate => valine / 2-oxobutanoate => isoleucine (module M00019, complete in this genome):
(1) Pyruvate => (S)-2-Acetolactate. (S)-2-Acetolactate + CO2 <=> 2 Pyruvate (R00226, EC 2.2.1.6). Catalysed by acetolactate synthase I/III small subunit: ilvN (WDV74_03725); acetolactate synthase II small subunit: ilvM (WDV74_15550).
(2) (S)-2-Acetolactate <=> 3-Hydroxy-3-methyl-2-oxobutanoic acid (R05071, EC 1.1.1.86). Catalysed by ketol-acid reductoisomerase: ilvC (WDV74_15525).
(3) 3-Hydroxy-3-methyl-2-oxobutanoic acid => (R)-2,3-Dihydroxy-3-methylbutanoate. (R)-2,3-Dihydroxy-3-methylbutanoate + NADP+ <=> 3-Hydroxy-3-methyl-2-oxobutanoic acid + NADPH + H+ (R04440, EC 1.1.1.86). Catalysed by ketol-acid reductoisomerase: ilvC.
* Alternative to steps 2-3: (S)-2-Acetolactate => (R)-2,3-Dihydroxy-3-methylbutanoate. (R)-2,3-Dihydroxy-3-methylbutanoate + NADP+ <=> (S)-2-Acetolactate + NADPH + H+ (R04439, EC 1.1.1.86). Catalysed by ketol-acid reductoisomerase: ilvC.
(4) (R)-2,3-Dihydroxy-3-methylbutanoate => 3-Methyl-2-oxobutanoic acid. (R)-2,3-Dihydroxy-3-methylbutanoate <=> 3-Methyl-2-oxobutanoic acid + H2O (R04441, EC 4.2.1.9). Catalysed by dihydroxy-acid dehydratase: ilvD (WDV74_15540).
(5) 3-Methyl-2-oxobutanoic acid <=> L-Valine. Reaction R01214.
(6) New starting compound: 2-Oxobutanoate => (S)-2-Aceto-2-hydroxybutanoate. Pyruvate + 2-Oxobutanoate <=> (S)-2-Aceto-2-hydroxybutanoate + CO2 (R08648, EC 2.2.1.6). Catalysed by acetolactate synthase I/III small subunit: ilvN; acetolactate synthase II small subunit: ilvM.
(7) (S)-2-Aceto-2-hydroxybutanoate <=> (R)-3-Hydroxy-3-methyl-2-oxopentanoate (R05069, EC 1.1.1.86). Catalysed by ketol-acid reductoisomerase: ilvC.
(8) (R)-3-Hydroxy-3-methyl-2-oxopentanoate => (R)-2,3-Dihydroxy-3-methylpentanoate. (R)-2,3-Dihydroxy-3-methylpentanoate + NADP+ <=> (R)-3-Hydroxy-3-methyl-2-oxopentanoate + NADPH + H+ (R05068, EC 1.1.1.86). Catalysed by ketol-acid reductoisomerase: ilvC.
(9) (R)-2,3-Dihydroxy-3-methylpentanoate => (S)-3-Methyl-2-oxopentanoic acid. (R)-2,3-Dihydroxy-3-methylpentanoate <=> (S)-3-Methyl-2-oxopentanoic acid + H2O (R05070, EC 4.2.1.9). Catalysed by dihydroxy-acid dehydratase: ilvD.
(10) (S)-3-Methyl-2-oxopentanoic acid <=> L-Isoleucine. Reaction R02199.

Citrate cycle, first carbon oxidation, oxaloacetate => 2-oxoglutarate (module M00010, complete in this genome):
(1) Oxaloacetate + Acetyl-CoA => Citrate. Citrate + CoA <=> Acetyl-CoA + H2O + Oxaloacetate (R00351, EC 2.3.3.5). Catalysed by 2-methylcitrate synthase: prpC (WDV74_04470).
(2) Citrate => Isocitrate. Citrate <=> cis-Aconitate + H2O (R01325, EC 4.2.1.3). Catalysed by aconitate hydratase 2 / 2-methylisocitrate dehydratase: acnB (WDV74_03900). Then: Isocitrate <=> cis-Aconitate + H2O (R01900, EC 4.2.1.3). Catalysed by aconitate hydratase 2 / 2-methylisocitrate dehydratase: acnB. Alternatively: Citrate <=> Isocitrate (R01324, EC 4.2.1.3). Catalysed by aconitate hydratase 2 / 2-methylisocitrate dehydratase: acnB.
(3) Isocitrate => 2-Oxoglutarate. Isocitrate + NADP+ <=> Oxalosuccinate + NADPH + H+ (R01899, EC 1.1.1.42). Catalysed by isocitrate dehydrogenase: icd (WDV74_06210). Then: Oxalosuccinate <=> 2-Oxoglutarate + CO2 (R00268, EC 1.1.1.42). Catalysed by isocitrate dehydrogenase: icd. Alternatively: Isocitrate + NADP+ <=> 2-Oxoglutarate + CO2 + NADPH + H+ (R00267, EC 1.1.1.42). Catalysed by isocitrate dehydrogenase: icd.

Leucine biosynthesis, 2-oxoisovalerate => 2-oxoisocaproate (module M00432, complete in this genome):
(1) 3-Methyl-2-oxobutanoic acid + Acetyl-CoA => alpha-Isopropylmalate. alpha-Isopropylmalate + CoA <=> Acetyl-CoA + 3-Methyl-2-oxobutanoic acid + H2O (R01213, EC 2.3.3.13). Catalysed by 2-isopropylmalate synthase: leuA (WDV74_03705).
(2) alpha-Isopropylmalate => (2R,3S)-3-Isopropylmalate. Reaction R03968 then R04001.
(3) (2R,3S)-3-Isopropylmalate => 4-Methyl-2-oxopentanoate. (2R,3S)-3-Isopropylmalate + NAD+ <=> (2S)-2-Isopropyl-3-oxosuccinate + NADH + H+ (R04426, EC 1.1.1.85). Catalysed by 3-isopropylmalate dehydrogenase: leuB (WDV74_03700). Then: 4-Methyl-2-oxopentanoate + CO2 <=> (2S)-2-Isopropyl-3-oxosuccinate (R01652). Non-enzymatic.

Ornithine biosynthesis, glutamate => ornithine (module M00028, partly present):
(1) L-Glutamate => N-Acetyl-L-glutamate. Acetyl-CoA + L-Glutamate <=> CoA + N-Acetyl-L-glutamate (R00259, EC 2.3.1.1). Catalysed by amino-acid N-acetyltransferase: argA (WDV74_02510).
(2) N-Acetyl-L-glutamate => N-Acetyl-L-glutamate 5-phosphate. ATP + N-Acetyl-L-glutamate <=> ADP + N-Acetyl-L-glutamate 5-phosphate (R02649, EC 2.7.2.8). Catalysed by acetylglutamate kinase: argB (WDV74_15935).
(3) N-Acetyl-L-glutamate 5-phosphate => N-Acetyl-L-glutamate 5-semialdehyde. N-Acetyl-L-glutamate 5-semialdehyde + Orthophosphate + NADP+ <=> N-Acetyl-L-glutamate 5-phosphate + NADPH + H+ (R03443, EC 1.2.1.38). Catalysed by N-acetyl-gamma-glutamyl-phosphate reductase: argC (WDV74_15940).
(4) N-Acetyl-L-glutamate 5-semialdehyde => N-Acetylornithine. N-Acetylornithine + 2-Oxoglutarate <=> N-Acetyl-L-glutamate 5-semialdehyde + L-Glutamate (R02283, EC 2.6.1.11). Catalysed by acetylornithine/N-succinyldiaminopimelate aminotransferase: WDV74_01120.
(5) N-Acetylornithine => L-Ornithine. Reaction R00669 or R02282.

Further reactions:
* D-erythro-3-Methylmalate => 2-Oxobutanoate. 2-Oxobutanoate + CO2 + NADH + H+ <=> D-erythro-3-Methylmalate + NAD+ (R00994, EC 1.1.1.85). Catalysed by 3-isopropylmalate dehydrogenase: leuB.
* L-Aspartate => 4-Phospho-L-aspartate. ATP + L-Aspartate <=> ADP + 4-Phospho-L-aspartate (R00480, EC 2.7.2.4). Catalysed by aspartate kinase: lysC (WDV74_02920).
* 4-Phospho-L-aspartate => L-Aspartate 4-semialdehyde. L-Aspartate 4-semialdehyde + Orthophosphate + NADP+ <=> 4-Phospho-L-aspartate + NADPH + H+ (R02291, EC 1.2.1.11). Catalysed by aspartate-semialdehyde dehydrogenase: asd (WDV74_00030).
* 2-Oxoglutarate => Succinyl-CoA. 2-Oxoglutarate + CoA + NAD+ <=> Succinyl-CoA + CO2 + NADH + H+ (R08549, EC 1.2.1.105). Catalysed by 2-oxoglutarate dehydrogenase E1 component: sucA (WDV74_11225); dihydrolipoyl dehydrogenase: lpdA (WDV74_03895); 2-oxoglutarate dehydrogenase E2 component (dihydrolipoamide succinyltransferase): odhB (WDV74_11220).
* 2-Oxoadipate => Glutaryl-CoA. 2-Oxoadipate + CoA + NAD+ <=> Glutaryl-CoA + CO2 + NADH + H+ (R01933, EC 1.2.1.-). Catalysed by dihydrolipoyl dehydrogenase: lpdA; 2-oxoglutarate dehydrogenase E2 component (dihydrolipoamide succinyltransferase): odhB.
* Pyruvate => Acetyl-CoA. Pyruvate + CoA + NAD+ <=> Acetyl-CoA + CO2 + NADH + H+ (R00209, EC 1.2.1.104). Catalysed by pyruvate dehydrogenase E1 component: aceE (WDV74_03885); dihydrolipoyl dehydrogenase: lpdA; pyruvate dehydrogenase E2 component (dihydrolipoyllysine-residue acetyltransferase): aceF (WDV74_03890).
* 3-Methyl-2-oxobutanoic acid => 2-Methylpropanoyl-CoA. 3-Methyl-2-oxobutanoic acid + CoA + NAD+ <=> 2-Methylpropanoyl-CoA + CO2 + NADH + H+ (R01210, EC 1.2.1.25). Catalysed by dihydrolipoyl dehydrogenase: lpdA.
* (S)-3-Methyl-2-oxopentanoic acid => (S)-2-Methylbutanoyl-CoA. (S)-3-Methyl-2-oxopentanoic acid + CoA + NAD+ <=> (S)-2-Methylbutanoyl-CoA + CO2 + NADH + H+ (R03171, EC 1.2.1.25). Catalysed by dihydrolipoyl dehydrogenase: lpdA.
* (2R,3S)-3-Isopropylmalate => 4-Methyl-2-oxopentanoate. (2R,3S)-3-Isopropylmalate + NAD+ <=> 4-Methyl-2-oxopentanoate + CO2 + NADH + H+ (R10052, EC 1.1.1.85). Catalysed by 3-isopropylmalate dehydrogenase: leuB.
* 4-Methyl-2-oxopentanoate => 3-Methylbutanoyl-CoA. 4-Methyl-2-oxopentanoate + CoA + NAD+ <=> 3-Methylbutanoyl-CoA + CO2 + NADH + H+ (R01651, EC 1.2.1.25). Catalysed by dihydrolipoyl dehydrogenase: lpdA.

Modules complete in this genome:
* Valine/isoleucine biosynthesis, pyruvate => valine / 2-oxobutanoate => isoleucine (M00019)
* Citrate cycle, first carbon oxidation, oxaloacetate => 2-oxoglutarate (M00010)
* Citrate cycle, second carbon oxidation, 2-oxoglutarate => oxaloacetate (M00011)
* Leucine biosynthesis, 2-oxoisovalerate => 2-oxoisocaproate (M00432)
* Pyruvate oxidation, pyruvate => acetyl-CoA (M00307)
